A KEGG organism pathway
Organism: Aquimarina muelleri (Prokaryotes > Bacteria > Bacteroidota > Aquimarina)
Derived from the reference map by orthology, which does not show that the pathway is active here.
Only part of this genome's gene assignments is listed here. (part 1 of 3)

## Reaction sequence 1 (genes listed for only part of it)
1) Acetyl-[acyl-carrier protein] + Malonyl-[acyl-carrier protein] <=> Acetoacetyl-[acp]. Acetyl-[acyl-carrier protein] + Malonyl-[acyl-carrier protein] <=> Acetoacetyl-[acp] + CO2 + Acyl-carrier protein (R04355, EC 2.3.1.41). Catalysed by 3-oxoacyl-[acyl-carrier-protein] synthase I: ACSTS3_15780, ACSTS3_15795, ACSTS3_15855.
2) Acetoacetyl-[acp] <=> (3R)-3-Hydroxybutanoyl-[acyl-carrier protein]. (3R)-3-Hydroxybutanoyl-[acyl-carrier protein] + NADP+ <=> Acetoacetyl-[acp] + NADPH + H+ (R04533, EC 1.1.1.100). Catalysed by 3-oxoacyl-[acyl-carrier protein] reductase: fabG (ACSTS3_06530).
3) (3R)-3-Hydroxybutanoyl-[acyl-carrier protein] <=> But-2-enoyl-[acyl-carrier protein]. Reaction R04428.
4) But-2-enoyl-[acyl-carrier protein] <=> Butyryl-[acp]. Reaction R04429 or R04430.
5) Butyryl-[acp] + Malonyl-[acyl-carrier protein] <=> 3-Oxohexanoyl-[acp]. Butyryl-[acp] + Malonyl-[acyl-carrier protein] <=> 3-Oxohexanoyl-[acp] + CO2 + Acyl-carrier protein (R04952, EC 2.3.1.41). Catalysed by 3-oxoacyl-[acyl-carrier-protein] synthase I: ACSTS3_15780, ACSTS3_15795, ACSTS3_15855.
6) 3-Oxohexanoyl-[acp] <=> (3R)-3-Hydroxyhexanoyl-[acyl-carrier protein]. (3R)-3-Hydroxyhexanoyl-[acyl-carrier protein] + NADP+ <=> 3-Oxohexanoyl-[acp] + NADPH + H+ (R04953, EC 1.1.1.100). Catalysed by 3-oxoacyl-[acyl-carrier protein] reductase: fabG.
7) (3R)-3-Hydroxyhexanoyl-[acyl-carrier protein] <=> trans-Hex-2-enoyl-[acp]. Reaction R04954.
8) trans-Hex-2-enoyl-[acp] <=> Hexanoyl-[acp]. Reaction R04955 or R04956.
9) Hexanoyl-[acp] + Malonyl-[acyl-carrier protein] <=> 3-Oxooctanoyl-[acp]. Hexanoyl-[acp] + Malonyl-[acyl-carrier protein] <=> 3-Oxooctanoyl-[acp] + CO2 + Acyl-carrier protein (R04957, EC 2.3.1.41). Catalysed by 3-oxoacyl-[acyl-carrier-protein] synthase I: ACSTS3_15780, ACSTS3_15795, ACSTS3_15855.
10) 3-Oxooctanoyl-[acp] <=> (3R)-3-Hydroxyoctanoyl-[acyl-carrier protein]. (3R)-3-Hydroxyoctanoyl-[acyl-carrier protein] + NADP+ <=> 3-Oxooctanoyl-[acp] + NADPH + H+ (R04536, EC 1.1.1.100). Catalysed by 3-oxoacyl-[acyl-carrier protein] reductase: fabG.
11) (3R)-3-Hydroxyoctanoyl-[acyl-carrier protein] <=> trans-Oct-2-enoyl-[acp]. Reaction R04537.
12) trans-Oct-2-enoyl-[acp] <=> Octanoyl-[acp]. Reaction R04958 or R04959.
13) Octanoyl-[acp] + Malonyl-[acyl-carrier protein] <=> 3-Oxodecanoyl-[acp]. Octanoyl-[acp] + Malonyl-[acyl-carrier protein] <=> 3-Oxodecanoyl-[acp] + CO2 + Acyl-carrier protein (R04960, EC 2.3.1.41). Catalysed by 3-oxoacyl-[acyl-carrier-protein] synthase I: ACSTS3_15780, ACSTS3_15795, ACSTS3_15855.
14) 3-Oxodecanoyl-[acp] <=> (3R)-3-Hydroxydecanoyl-[acyl-carrier protein]. (3R)-3-Hydroxydecanoyl-[acyl-carrier protein] + NADP+ <=> 3-Oxodecanoyl-[acp] + NADPH (R04534, EC 1.1.1.100). Catalysed by 3-oxoacyl-[acyl-carrier protein] reductase: fabG.
15) (3R)-3-Hydroxydecanoyl-[acyl-carrier protein] <=> trans-Dec-2-enoyl-[acp]. Reaction R04535.
16) trans-Dec-2-enoyl-[acp] <=> Decanoyl-[acp]. Reaction R04961 or R04962.
17) Decanoyl-[acp] + Malonyl-[acyl-carrier protein] <=> 3-Oxododecanoyl-[acp]. Decanoyl-[acp] + Malonyl-[acyl-carrier protein] <=> 3-Oxododecanoyl-[acp] + CO2 + Acyl-carrier protein (R04963, EC 2.3.1.41). Catalysed by 3-oxoacyl-[acyl-carrier-protein] synthase I: ACSTS3_15780, ACSTS3_15795, ACSTS3_15855.
18) 3-Oxododecanoyl-[acp] <=> (3R)-3-Hydroxydodecanoyl-[acyl-carrier protein]. (3R)-3-Hydroxydodecanoyl-[acyl-carrier protein] + NADP+ <=> 3-Oxododecanoyl-[acp] + NADPH + H+ (R04964, EC 1.1.1.100). Catalysed by 3-oxoacyl-[acyl-carrier protein] reductase: fabG.
19) (3R)-3-Hydroxydodecanoyl-[acyl-carrier protein] <=> trans-Dodec-2-enoyl-[acp]. Reaction R04965.
20) trans-Dodec-2-enoyl-[acp] <=> Dodecanoyl-[acyl-carrier protein]. Reaction R04724 or R04725.
21) Dodecanoyl-[acyl-carrier protein] + Malonyl-[acyl-carrier protein] <=> 3-Oxotetradecanoyl-[acp]. Dodecanoyl-[acyl-carrier protein] + Malonyl-[acyl-carrier protein] <=> 3-Oxotetradecanoyl-[acp] + CO2 + Acyl-carrier protein (R04726, EC 2.3.1.41). Catalysed by 3-oxoacyl-[acyl-carrier-protein] synthase I: ACSTS3_15780, ACSTS3_15795, ACSTS3_15855.
22) 3-Oxotetradecanoyl-[acp] <=> (3R)-3-Hydroxytetradecanoyl-[acyl-carrier protein]. (3R)-3-Hydroxytetradecanoyl-[acyl-carrier protein] + NADP+ <=> 3-Oxotetradecanoyl-[acp] + NADPH + H+ (R04566, EC 1.1.1.100). Catalysed by 3-oxoacyl-[acyl-carrier protein] reductase: fabG.
23) (3R)-3-Hydroxytetradecanoyl-[acyl-carrier protein] <=> trans-Tetradec-2-enoyl-[acp]. Reaction R04568.
24) trans-Tetradec-2-enoyl-[acp] <=> Tetradecanoyl-[acp]. Reaction R04966 or R04967.
25) Tetradecanoyl-[acp] + Malonyl-[acyl-carrier protein] <=> 3-Oxohexadecanoyl-[acp]. Tetradecanoyl-[acp] + Malonyl-[acyl-carrier protein] <=> 3-Oxohexadecanoyl-[acp] + CO2 + Acyl-carrier protein (R04968, EC 2.3.1.41). Catalysed by 3-oxoacyl-[acyl-carrier-protein] synthase I: ACSTS3_15780, ACSTS3_15795, ACSTS3_15855.
26) 3-Oxohexadecanoyl-[acp] <=> (3R)-3-Hydroxypalmitoyl-[acyl-carrier protein]. (3R)-3-Hydroxypalmitoyl-[acyl-carrier protein] + NADP+ <=> 3-Oxohexadecanoyl-[acp] + NADPH + H+ (R04543, EC 1.1.1.100). Catalysed by 3-oxoacyl-[acyl-carrier protein] reductase: fabG.
27) (3R)-3-Hydroxypalmitoyl-[acyl-carrier protein] <=> trans-Hexadec-2-enoyl-[acp]. Reaction R04544.
28) trans-Hexadec-2-enoyl-[acp] <=> Hexadecanoyl-[acp]. Reaction R04969 or R04970.

## Reaction sequence 2 (genes listed for only part of it)
1) 5-Phospho-alpha-D-ribose 1-diphosphate <=> 1-(5-Phospho-D-ribosyl)-ATP. 1-(5-Phospho-D-ribosyl)-ATP + Diphosphate <=> ATP + 5-Phospho-alpha-D-ribose 1-diphosphate (R01071, EC 2.4.2.17). Catalysed by ATP phosphoribosyltransferase: hisG (ACSTS3_05530).
2) 1-(5-Phospho-D-ribosyl)-ATP <=> Phosphoribosyl-AMP. Reaction R04035.
3) Phosphoribosyl-AMP <=> 5-(5-Phospho-D-ribosylaminoformimino)-1-(5-phosphoribosyl)-imidazole-4-carboxamide. Reaction R04037.
4) 5-(5-Phospho-D-ribosylaminoformimino)-1-(5-phosphoribosyl)-imidazole-4-carboxamide <=> N-(5'-Phospho-D-1'-ribulosylformimino)-5-amino-1-(5''-phospho-D-ribosyl)-4-imidazolecarboxamide. Reaction R04640.
5) N-(5'-Phospho-D-1'-ribulosylformimino)-5-amino-1-(5''-phospho-D-ribosyl)-4-imidazolecarboxamide <=> D-erythro-1-(Imidazol-4-yl)glycerol 3-phosphate. N-(5'-Phospho-D-1'-ribulosylformimino)-5-amino-1-(5''-phospho-D-ribosyl)-4-imidazolecarboxamide + L-Glutamine <=> D-erythro-1-(Imidazol-4-yl)glycerol 3-phosphate + 1-(5'-Phosphoribosyl)-5-amino-4-imidazolecarboxamide + L-Glutamate (R04558, EC 4.3.2.10). Catalysed by imidazole glycerol-phosphate synthase subunit HisH: hisH (ACSTS3_05555).
6) D-erythro-1-(Imidazol-4-yl)glycerol 3-phosphate <=> 3-(Imidazol-4-yl)-2-oxopropyl phosphate. D-erythro-1-(Imidazol-4-yl)glycerol 3-phosphate <=> 3-(Imidazol-4-yl)-2-oxopropyl phosphate + H2O (R03457, EC 4.2.1.19). Catalysed by imidazoleglycerol-phosphate dehydratase / histidinol-phosphatase: hisB (ACSTS3_05545).
7) 3-(Imidazol-4-yl)-2-oxopropyl phosphate <=> L-Histidinol phosphate. L-Histidinol phosphate + 2-Oxoglutarate <=> 3-(Imidazol-4-yl)-2-oxopropyl phosphate + L-Glutamate (R03243, EC 2.6.1.9). Catalysed by histidinol-phosphate aminotransferase: hisC (ACSTS3_05540).
8) L-Histidinol phosphate <=> L-Histidinol. L-Histidinol phosphate + H2O <=> L-Histidinol + Orthophosphate (R03013, EC 3.1.3.15). Catalysed by imidazoleglycerol-phosphate dehydratase / histidinol-phosphatase: hisB.
9) L-Histidinol <=> L-Histidinal. L-Histidinol + NAD+ <=> L-Histidinal + NADH + H+ (R03012, EC 1.1.1.23). Catalysed by histidinol dehydrogenase: hisD (ACSTS3_05535).
10) L-Histidinal <=> L-Histidine. L-Histidinal + H2O + NAD+ <=> L-Histidine + NADH + H+ (R01163, EC 1.1.1.23). Catalysed by histidinol dehydrogenase: hisD.

## Reaction sequence 3 (genes listed for only part of it)
1) 5-Phospho-alpha-D-ribose 1-diphosphate + L-Glutamine <=> 5-Phosphoribosylamine. Reaction R01072.
2) 5-Phosphoribosylamine <=> 5'-Phosphoribosylglycinamide. Reaction R04144.
3) 5'-Phosphoribosylglycinamide <=> 5'-Phosphoribosyl-N-formylglycinamide. 10-Formyltetrahydrofolate + 5'-Phosphoribosylglycinamide <=> Tetrahydrofolate + 5'-Phosphoribosyl-N-formylglycinamide (R04325, EC 2.1.2.2). Catalysed by phosphoribosylglycinamide formyltransferase 1: purN (ACSTS3_18205).
4) 5'-Phosphoribosyl-N-formylglycinamide <=> 2-(Formamido)-N1-(5'-phosphoribosyl)acetamidine. ATP + 5'-Phosphoribosyl-N-formylglycinamide + L-Glutamine + H2O <=> ADP + Orthophosphate + 2-(Formamido)-N1-(5'-phosphoribosyl)acetamidine + L-Glutamate (R04463, EC 6.3.5.3). Catalysed by phosphoribosylformylglycinamidine synthase: purL (ACSTS3_09280).
5) 2-(Formamido)-N1-(5'-phosphoribosyl)acetamidine <=> Aminoimidazole ribotide. Reaction R04208.
6) Aminoimidazole ribotide <=> 5-Carboxyamino-1-(5-phospho-D-ribosyl)imidazole. Reaction R07404.
7) 5-Carboxyamino-1-(5-phospho-D-ribosyl)imidazole <=> 1-(5-Phospho-D-ribosyl)-5-amino-4-imidazolecarboxylate. Reaction R07405.
8) 1-(5-Phospho-D-ribosyl)-5-amino-4-imidazolecarboxylate <=> 1-(5'-Phosphoribosyl)-5-amino-4-(N-succinocarboxamide)-imidazole. ATP + 1-(5-Phospho-D-ribosyl)-5-amino-4-imidazolecarboxylate + L-Aspartate <=> ADP + Orthophosphate + 1-(5'-Phosphoribosyl)-5-amino-4-(N-succinocarboxamide)-imidazole (R04591, EC 6.3.2.6). Catalysed by phosphoribosylaminoimidazole-succinocarboxamide synthase: ACSTS3_09100.
9) 1-(5'-Phosphoribosyl)-5-amino-4-(N-succinocarboxamide)-imidazole <=> 1-(5'-Phosphoribosyl)-5-amino-4-imidazolecarboxamide. 1-(5'-Phosphoribosyl)-5-amino-4-(N-succinocarboxamide)-imidazole <=> Fumarate + 1-(5'-Phosphoribosyl)-5-amino-4-imidazolecarboxamide (R04559, EC 4.3.2.2). Catalysed by adenylosuccinate lyase: purB (ACSTS3_08620).
10) 1-(5'-Phosphoribosyl)-5-amino-4-imidazolecarboxamide <=> 1-(5'-Phosphoribosyl)-5-formamido-4-imidazolecarboxamide. 10-Formyltetrahydrofolate + 1-(5'-Phosphoribosyl)-5-amino-4-imidazolecarboxamide <=> Tetrahydrofolate + 1-(5'-Phosphoribosyl)-5-formamido-4-imidazolecarboxamide (R04560, EC 2.1.2.3). Catalysed by phosphoribosylaminoimidazolecarboxamide formyltransferase / IMP cyclohydrolase: purH (ACSTS3_15400).
11) 1-(5'-Phosphoribosyl)-5-formamido-4-imidazolecarboxamide <=> IMP. IMP + H2O <=> 1-(5'-Phosphoribosyl)-5-formamido-4-imidazolecarboxamide (R01127, EC 3.5.4.10). Catalysed by phosphoribosylaminoimidazolecarboxamide formyltransferase / IMP cyclohydrolase: purH.

## Reaction sequence 4 (genes listed for only part of it)
1) L-Aspartate <=> 4-Phospho-L-aspartate. ATP + L-Aspartate <=> ADP + 4-Phospho-L-aspartate (R00480, EC 2.7.2.4). Catalysed by bifunctional aspartokinase / homoserine dehydrogenase 1: thrA (ACSTS3_05870), thrA (ACSTS3_13250).
2) 4-Phospho-L-aspartate <=> L-Aspartate 4-semialdehyde. Reaction R02291.
3) L-Aspartate 4-semialdehyde <=> (2S,4S)-4-Hydroxy-2,3,4,5-tetrahydrodipicolinate. Reaction R10147.
4) (2S,4S)-4-Hydroxy-2,3,4,5-tetrahydrodipicolinate <=> 2,3,4,5-Tetrahydrodipicolinate. 2,3,4,5-Tetrahydrodipicolinate + NAD+ + H2O <=> (2S,4S)-4-Hydroxy-2,3,4,5-tetrahydrodipicolinate + NADH + H+ (R04198, EC 1.17.1.8). Catalysed by 4-hydroxy-tetrahydrodipicolinate reductase: dapB (ACSTS3_10935). Alternatively: 2,3,4,5-Tetrahydrodipicolinate + NADP+ + H2O <=> (2S,4S)-4-Hydroxy-2,3,4,5-tetrahydrodipicolinate + NADPH + H+ (R04199, EC 1.17.1.8). Catalysed by 4-hydroxy-tetrahydrodipicolinate reductase: dapB.
5) 2,3,4,5-Tetrahydrodipicolinate <=> LL-2,6-Diaminoheptanedioate. Reaction R07613.
6) LL-2,6-Diaminoheptanedioate <=> meso-2,6-Diaminoheptanedioate (R02735, EC 5.1.1.7). Catalysed by diaminopimelate epimerase: dapF (ACSTS3_02905).
7) meso-2,6-Diaminoheptanedioate <=> L-Lysine. Reaction R00451.

## Reaction sequence 5 (genes listed for only part of it)
1) 2-Oxoglutarate + Enzyme N6-(lipoyl)lysine => [Dihydrolipoyllysine-residue succinyltransferase] S-succinyldihydrolipoyllysine. Reaction R00621 then R03316 or R01700.
2) [Dihydrolipoyllysine-residue succinyltransferase] S-succinyldihydrolipoyllysine => Succinyl-CoA + Enzyme N6-(dihydrolipoyl)lysine. Reaction R02570.
3) Enzyme N6-(dihydrolipoyl)lysine <=> Enzyme N6-(lipoyl)lysine. Enzyme N6-(dihydrolipoyl)lysine + NAD+ <=> Enzyme N6-(lipoyl)lysine + NADH + H+ (R07618, EC 1.8.1.4). Catalysed by dihydrolipoyl dehydrogenase: lpdA (ACSTS3_03370), lpdA (ACSTS3_05915).
4) Succinyl-CoA <=> Succinate. ATP + Succinate + CoA <=> ADP + Orthophosphate + Succinyl-CoA (R00405, EC 6.2.1.5). Catalysed by succinyl-CoA synthetase alpha subunit: sucD (ACSTS3_06540); succinyl-CoA synthetase beta subunit: sucC (ACSTS3_02465).
5) Succinate <=> Fumarate. Reaction R02164.
6) Fumarate <=> (S)-Malate. (S)-Malate <=> Fumarate + H2O (R01082, EC 4.2.1.2). Catalysed by fumarate hydratase, class II: fumC (ACSTS3_04885).
7) (S)-Malate <=> Oxaloacetate. (S)-Malate + NAD+ <=> Oxaloacetate + NADH + H+ (R00342, EC 1.1.1.37). Catalysed by malate dehydrogenase: mdh (ACSTS3_12305).

## Reaction sequence 6 (genes listed for only part of it)
1) Oxaloacetate <=> Phosphoenolpyruvate. ATP + Oxaloacetate <=> ADP + Phosphoenolpyruvate + CO2 (R00341, EC 4.1.1.49). Catalysed by phosphoenolpyruvate carboxykinase (ATP): pckA (ACSTS3_19955).
2) Phosphoenolpyruvate <=> 2-Phospho-D-glycerate. Reaction R00658.
3) 2-Phospho-D-glycerate <=> 3-Phospho-D-glycerate (R01518, EC 5.4.2.12). Catalysed by 2,3-bisphosphoglycerate-independent phosphoglycerate mutase: gpmI (ACSTS3_12625).
4) 3-Phospho-D-glycerate <=> 3-Phospho-D-glyceroyl phosphate. Reaction R01512.
5) 3-Phospho-D-glyceroyl phosphate <=> D-Glyceraldehyde 3-phosphate. Reaction R01061 or R01063.
6) D-Glyceraldehyde 3-phosphate <=> Glycerone phosphate (R01015, EC 5.3.1.1). Catalysed by triosephosphate isomerase (TIM): tpiA (ACSTS3_01055).
7) Glycerone phosphate + D-Glyceraldehyde 3-phosphate <=> D-Fructose 1,6-bisphosphate. Reaction R01068.
8) D-Fructose 1,6-bisphosphate <=> D-Fructose 6-phosphate. D-Fructose 1,6-bisphosphate + H2O <=> D-Fructose 6-phosphate + Orthophosphate (R00762, EC 3.1.3.11). Catalysed by fructose-1,6-bisphosphatase I: fbp (ACSTS3_16135).

## Reaction sequence 7 (genes listed for only part of it)
1) L-Threonine <=> 2-Oxobutanoate. L-Threonine <=> 2-Oxobutanoate + Ammonia (R00996, EC 4.3.1.19). Catalysed by threonine dehydratase: ilvA (ACSTS3_03995).
2) 2-Oxobutanoate <=> (S)-2-Aceto-2-hydroxybutanoate. Pyruvate + 2-Oxobutanoate <=> (S)-2-Aceto-2-hydroxybutanoate + CO2 (R08648, EC 2.2.1.6). Catalysed by acetolactate synthase I/II/III large subunit: ilvB (ACSTS3_03980); acetolactate synthase I/III small subunit: ilvN (ACSTS3_03985).
3) (S)-2-Aceto-2-hydroxybutanoate <=> (R)-3-Hydroxy-3-methyl-2-oxopentanoate (R05069, EC 1.1.1.86). Catalysed by ketol-acid reductoisomerase: ilvC (ACSTS3_03990).
4) (R)-3-Hydroxy-3-methyl-2-oxopentanoate => (R)-2,3-Dihydroxy-3-methylpentanoate. (R)-2,3-Dihydroxy-3-methylpentanoate + NADP+ <=> (R)-3-Hydroxy-3-methyl-2-oxopentanoate + NADPH + H+ (R05068, EC 1.1.1.86). Catalysed by ketol-acid reductoisomerase: ilvC.
5) (R)-2,3-Dihydroxy-3-methylpentanoate <=> (S)-3-Methyl-2-oxopentanoic acid. Reaction R05070.
6) (S)-3-Methyl-2-oxopentanoic acid <=> L-Isoleucine. Reaction R02199.

## Reaction sequence 8 (genes listed for only part of it)
1) Chorismate <=> Anthranilate. Chorismate + Ammonia <=> Anthranilate + Pyruvate + H2O (R00985, EC 4.1.3.27). Catalysed by anthranilate synthase component I: ACSTS3_01830. Alternatively: Chorismate + L-Glutamine <=> Anthranilate + Pyruvate + L-Glutamate (R00986, EC 4.1.3.27). Catalysed by anthranilate synthase component I: ACSTS3_01830.
2) Anthranilate <=> N-(5-Phospho-D-ribosyl)anthranilate. Reaction R01073.
3) N-(5-Phospho-D-ribosyl)anthranilate <=> 1-(2-Carboxyphenylamino)-1-deoxy-D-ribulose 5-phosphate. Reaction R03509.
4) 1-(2-Carboxyphenylamino)-1-deoxy-D-ribulose 5-phosphate <=> Indoleglycerol phosphate. Reaction R03508.
5) Indoleglycerol phosphate <=> L-Tryptophan. L-Serine + Indoleglycerol phosphate <=> L-Tryptophan + D-Glyceraldehyde 3-phosphate + H2O (R02722, EC 4.2.1.20). Catalysed by tryptophan synthase alpha chain: trpA (ACSTS3_01790).

## Reaction sequence 9 (genes listed for only part of it)
1) Nitrate <=> Nitrite. Reaction R00798.
2) Nitrite <=> Nitric oxide. Nitric oxide + H2O + Ferricytochrome c <=> Nitrite + Ferrocytochrome c + H+ (R00783, EC 1.7.2.1). Catalysed by nitrite reductase (NO-forming): nirK (ACSTS3_10325). Alternatively: Nitric oxide + H2O + Oxidized azurin <=> Nitrite + Reduced azurin + H+ (R00785, EC 1.7.2.1). Catalysed by nitrite reductase (NO-forming): nirK.
3) Nitric oxide <=> Nitrous oxide. Reaction R00294.
4) Nitrous oxide <=> Nitrogen. Nitrogen + 2 Ferricytochrome c + H2O <=> Nitrous oxide + 2 Ferrocytochrome c + 2 H+ (R02804, EC 1.7.2.4). Catalysed by nitrous-oxide reductase: nosZ (ACSTS3_10355).

## Reaction sequence 10 (genes listed for only part of it)
1) 3-Methyl-2-oxobutanoic acid + Acetyl-CoA <=> alpha-Isopropylmalate. Reaction R01213.
2) alpha-Isopropylmalate => (2R,3S)-3-Isopropylmalate. alpha-Isopropylmalate <=> 2-Isopropylmaleate + H2O (R03968, EC 4.2.1.33). Catalysed by 3-isopropylmalate/(R)-2-methylmalate dehydratase small subunit: leuD (ACSTS3_04160). Then: (2R,3S)-3-Isopropylmalate <=> 2-Isopropylmaleate + H2O (R04001, EC 4.2.1.33). Catalysed by 3-isopropylmalate/(R)-2-methylmalate dehydratase small subunit: leuD.
3) (2R,3S)-3-Isopropylmalate <=> 4-Methyl-2-oxopentanoate. (2R,3S)-3-Isopropylmalate + NAD+ <=> (2S)-2-Isopropyl-3-oxosuccinate + NADH + H+ (R04426, EC 1.1.1.85). Catalysed by 3-isopropylmalate dehydrogenase: leuB (ACSTS3_04155). Then: 4-Methyl-2-oxopentanoate + CO2 <=> (2S)-2-Isopropyl-3-oxosuccinate (R01652). Non-enzymatic.

## Reaction sequence 11 (genes listed for only part of it)
1) IMP <=> N6-(1,2-Dicarboxyethyl)-AMP. Reaction R01135.
2) N6-(1,2-Dicarboxyethyl)-AMP <=> AMP. N6-(1,2-Dicarboxyethyl)-AMP <=> Fumarate + AMP (R01083, EC 4.3.2.2). Catalysed by adenylosuccinate lyase: purB.
3) AMP => ADP. Reaction R00127 or R00333.
4) ADP <=> ATP. ATP + NDP <=> ADP + Nucleoside triphosphate (R00331, EC 2.7.4.6). Catalysed by nucleoside-diphosphate kinase: ACSTS3_11055.

## Reaction sequence 12 (genes listed for only part of it)
1) Octanoyl-[acp] <=> [Lipoyl-carrier protein E2]-N6-octanoyl-L-lysine. Reaction R12427.
2) [Lipoyl-carrier protein E2]-N6-octanoyl-L-lysine <=> Enzyme N6-(dihydrolipoyl)lysine. [Lipoyl-carrier protein E2]-N6-octanoyl-L-lysine + [Fe-S] cluster scaffold protein carrying a [4Fe-4S]2+ cluster + 2 S-Adenosyl-L-methionine + 2 Reduced [2Fe-2S] ferredoxin + 8 H+ <=> Enzyme N6-(dihydrolipoyl)lysine + [Fe-S] cluster scaffold protein + 2 Hydrogen sulfide + 4 Fe2+ + 2 L-Methionine + 2 5'-Deoxyadenosine + 2 Oxidized [2Fe-2S] ferredoxin (R12423, EC 2.8.1.8). Catalysed by lipoyl synthase: lipA (ACSTS3_01530).
3) From the substrate of step 1: Octanoyl-[acp] <=> [Glycine cleavage system H]-N6-octanoyl-L-lysine. Reaction R12428.
4) [Glycine cleavage system H]-N6-octanoyl-L-lysine <=> Dihydrolipoylprotein. [Glycine cleavage system H]-N6-octanoyl-L-lysine + [Fe-S] cluster scaffold protein carrying a [4Fe-4S]2+ cluster + 2 S-Adenosyl-L-methionine + 2 Reduced [2Fe-2S] ferredoxin + 8 H+ <=> Dihydrolipoylprotein + [Fe-S] cluster scaffold protein + 2 Hydrogen sulfide + 4 Fe2+ + 2 L-Methionine + 2 5'-Deoxyadenosine + 2 Oxidized [2Fe-2S] ferredoxin (R12424, EC 2.8.1.8). Catalysed by lipoyl synthase: lipA.

## Reaction sequence 13 (genes listed for only part of it)
1) D-Fructose 6-phosphate <=> D-Mannose 6-phosphate. Reaction R00772.
2) D-Mannose 6-phosphate <=> D-Mannose 1-phosphate (R01818, EC 5.4.2.8). Catalysed by phosphomannomutase: glmM (ACSTS3_04240).
3) D-Mannose 1-phosphate <=> GDP-mannose. GTP + D-Mannose 1-phosphate <=> Diphosphate + GDP-mannose (R00885, EC 2.7.7.13). Catalysed by mannose-1-phosphate guanylyltransferase: ACSTS3_00460.

## Reaction sequence 14 (genes listed for only part of it)
1) Pyruvate <=> (S)-2-Acetolactate. (S)-2-Acetolactate + CO2 <=> 2 Pyruvate (R00226, EC 2.2.1.6). Catalysed by acetolactate synthase I/II/III large subunit: ilvB; acetolactate synthase I/III small subunit: ilvN.
2) (S)-2-Acetolactate <=> 3-Hydroxy-3-methyl-2-oxobutanoic acid (R05071, EC 1.1.1.86). Catalysed by ketol-acid reductoisomerase: ilvC.
3) 3-Hydroxy-3-methyl-2-oxobutanoic acid => (R)-2,3-Dihydroxy-3-methylbutanoate. (R)-2,3-Dihydroxy-3-methylbutanoate + NADP+ <=> 3-Hydroxy-3-methyl-2-oxobutanoic acid + NADPH + H+ (R04440, EC 1.1.1.86). Catalysed by ketol-acid reductoisomerase: ilvC.
  Alternative to steps 2-3: (S)-2-Acetolactate => (R)-2,3-Dihydroxy-3-methylbutanoate. (R)-2,3-Dihydroxy-3-methylbutanoate + NADP+ <=> (S)-2-Acetolactate + NADPH + H+ (R04439, EC 1.1.1.86). Catalysed by ketol-acid reductoisomerase: ilvC.
4) (R)-2,3-Dihydroxy-3-methylbutanoate <=> 3-Methyl-2-oxobutanoic acid. Reaction R04441.
5) 3-Methyl-2-oxobutanoic acid <=> L-Valine. Reaction R01214.
6) New starting compound: 2-Oxobutanoate <=> (S)-2-Aceto-2-hydroxybutanoate. Reaction R08648 (ilvB, ilvN), as in step 2 of reaction sequence 7.
7) (S)-2-Aceto-2-hydroxybutanoate => (R)-3-Hydroxy-3-methyl-2-oxopentanoate. Reaction R05069 (ilvC), as in step 3 of reaction sequence 7.
8) (R)-3-Hydroxy-3-methyl-2-oxopentanoate => (R)-2,3-Dihydroxy-3-methylpentanoate. Reaction R05068 (ilvC), as in step 4 of reaction sequence 7.
9) (R)-2,3-Dihydroxy-3-methylpentanoate <=> (S)-3-Methyl-2-oxopentanoic acid. Reaction R05070.
10) (S)-3-Methyl-2-oxopentanoic acid <=> L-Isoleucine. Reaction R02199.

## Reaction sequence 15 (genes listed for only part of it)
1) L-Glutamate <=> L-Glutamyl-tRNA(Glu). tRNA(Glu) + L-Glutamate + ATP <=> L-Glutamyl-tRNA(Glu) + Diphosphate + AMP (R05578, EC 6.1.1.17). Catalysed by glutamyl-tRNA synthetase: gltX (ACSTS3_17745).
2) L-Glutamyl-tRNA(Glu) <=> (S)-4-Amino-5-oxopentanoate. L-Glutamyl-tRNA(Glu) + NADPH + H+ <=> (S)-4-Amino-5-oxopentanoate + tRNA(Glu) + NADP+ (R04109, EC 1.2.1.70). Catalysed by glutamyl-tRNA reductase: hemA (ACSTS3_16900).
3) (S)-4-Amino-5-oxopentanoate <=> 5-Aminolevulinate. Reaction R02272.
4) 5-Aminolevulinate <=> Porphobilinogen. 2 5-Aminolevulinate <=> Porphobilinogen + 2 H2O (R00036, EC 4.2.1.24). Catalysed by porphobilinogen synthase: hemB (ACSTS3_16725).
5) Porphobilinogen <=> Hydroxymethylbilane. 4 Porphobilinogen + H2O <=> Hydroxymethylbilane + 4 Ammonia (R00084, EC 2.5.1.61). Catalysed by hydroxymethylbilane synthase: hemC (ACSTS3_16895).
6) Hydroxymethylbilane <=> Uroporphyrinogen III. Reaction R03165.
7) Uroporphyrinogen III <=> Coproporphyrinogen III. Uroporphyrinogen III <=> Coproporphyrinogen III + 4 CO2 (R03197, EC 4.1.1.37). Catalysed by uroporphyrinogen decarboxylase: hemE (ACSTS3_16885).
8) Coproporphyrinogen III <=> Protoporphyrinogen IX. Coproporphyrinogen III + Oxygen <=> Protoporphyrinogen IX + 2 CO2 + 2 H2O (R03220, EC 1.3.3.3). Catalysed by coproporphyrinogen III oxidase: hemF (ACSTS3_16870). Alternatively: Coproporphyrinogen III + 2 S-Adenosyl-L-methionine <=> Protoporphyrinogen IX + 2 CO2 + 2 L-Methionine + 2 5'-Deoxyadenosine (R06895, EC 1.3.98.3). Catalysed by oxygen-independent coproporphyrinogen III oxidase: hemN (ACSTS3_20020).
9) Protoporphyrinogen IX <=> Protoporphyrin. Reaction R03222 or R09489 or R12605.
10) Protoporphyrin <=> Heme. Reaction R00310.

## Reaction sequence 16 (genes listed for only part of it)
1) ADP <=> dADP. Reaction R02017.
2) dADP <=> dATP. ATP + dADP <=> ADP + dATP (R01137, EC 2.7.4.6). Catalysed by nucleoside-diphosphate kinase: ACSTS3_11055.
3) New starting compound: GDP <=> dGDP. Reaction R02019.
4) dGDP <=> dGTP. ATP + dGDP <=> ADP + dGTP (R01857, EC 2.7.4.6). Catalysed by nucleoside-diphosphate kinase: ACSTS3_11055.
5) New starting compound: CDP <=> dCDP. Reaction R02024.
6) dCDP <=> dCTP. ATP + dCDP <=> ADP + dCTP (R02326, EC 2.7.4.6). Catalysed by nucleoside-diphosphate kinase: ACSTS3_11055.
7) New starting compound: UDP <=> dUDP. Reaction R02018.
8) dUDP <=> dUTP. ATP + dUDP <=> ADP + dUTP (R02331, EC 2.7.4.6). Catalysed by nucleoside-diphosphate kinase: ACSTS3_11055.

## Reaction sequence 17
1) L-Aspartate <=> Iminoaspartate. L-Aspartate + Oxygen <=> Iminoaspartate + Hydrogen peroxide (R00481, EC 1.4.3.16). Catalysed by L-aspartate oxidase: nadB (ACSTS3_10300).

Name of this pathway: Metabolic pathways - Aquimarina muelleri
KEGG pathway amue01100
Class: Pathway map
